Metabolic pathways - Xiphophorus couchianus (Monterrey platyfish) (part 4 of 14)
KEGG pathway xco01100
Organism: Xiphophorus couchianus (Monterrey platyfish) (Eukaryotes > Animals > Fishes > other Teleostei)
The steps and any description are KEGG's general ones. This genome's genes are matched to them by orthology.

C19/C18-Steroid hormone biosynthesis, pregnenolone => androstenedione => estrone (module M00110, complete in this genome):
4) Androstenedione <=> 19-Hydroxyandrost-4-ene-3,17-dione. Androstenedione + [Reduced NADPH---hemoprotein reductase] + Oxygen <=> 19-Hydroxyandrost-4-ene-3,17-dione + [Oxidized NADPH---hemoprotein reductase] + H2O (R01840, EC 1.14.14.14). Catalysed by aromatase: cyp19a1a (114142484), cyp19a1b (114159678).
5) 19-Hydroxyandrost-4-ene-3,17-dione <=> 19-Oxoandrost-4-ene-3,17-dione. 19-Hydroxyandrost-4-ene-3,17-dione + [Reduced NADPH---hemoprotein reductase] + Oxygen <=> 19-Oxoandrost-4-ene-3,17-dione + [Oxidized NADPH---hemoprotein reductase] + 2 H2O (R04759, EC 1.14.14.14). Catalysed by aromatase: cyp19a1a, cyp19a1b.
6) 19-Oxoandrost-4-ene-3,17-dione <=> Estrone. 19-Oxoandrost-4-ene-3,17-dione + Oxygen + [Reduced NADPH---hemoprotein reductase] <=> Estrone + Formate + [Oxidized NADPH---hemoprotein reductase] + H2O (R02351, EC 1.14.14.14). Catalysed by aromatase: cyp19a1a, cyp19a1b.

Pyrimidine degradation, uracil => beta-alanine, thymine => 3-aminoisobutanoate (module M00046, complete in this genome):
1) Uracil <=> 5,6-Dihydrouracil. 5,6-Dihydrouracil + NADP+ <=> Uracil + NADPH + H+ (R00978, EC 1.3.1.2). Catalysed by dihydropyrimidine dehydrogenase (NADP+): dpydb (114146947).
2) 5,6-Dihydrouracil <=> 3-Ureidopropionate. 5,6-Dihydrouracil + H2O <=> 3-Ureidopropionate (R02269, EC 3.5.2.2). Catalysed by dihydropyrimidinase: dpys (114145572).
3) 3-Ureidopropionate <=> beta-Alanine. 3-Ureidopropionate + H2O <=> beta-Alanine + CO2 + Ammonia (R00905, EC 3.5.1.6). Catalysed by beta-ureidopropionase: upb1 (114155157).
4) New starting compound: Thymine <=> (R)-5,6-Dihydrothymine. (R)-5,6-Dihydrothymine + NADP+ <=> Thymine + NADPH + H+ (R01415, EC 1.3.1.2). Catalysed by dihydropyrimidine dehydrogenase (NADP+): dpydb.
5) (R)-5,6-Dihydrothymine <=> (R)-3-Ureidoisobutyrate. (R)-5,6-Dihydrothymine + H2O <=> (R)-3-Ureidoisobutyrate (R03055, EC 3.5.2.2). Catalysed by dihydropyrimidinase: dpys.
6) (R)-3-Ureidoisobutyrate <=> (R)-3-Amino-2-methylpropanoate. (R)-3-Ureidoisobutyrate + H2O <=> (R)-3-Amino-2-methylpropanoate + CO2 + Ammonia (R04666, EC 3.5.1.6). Catalysed by beta-ureidopropionase: upb1.

Tyrosine degradation, tyrosine => homogentisate (module M00044, complete in this genome):
1) L-Tyrosine <=> 3-(4-Hydroxyphenyl)pyruvate. L-Tyrosine + 2-Oxoglutarate <=> 3-(4-Hydroxyphenyl)pyruvate + L-Glutamate (R00734, EC 2.6.1.1, 2.6.1.5). Catalysed by tyrosine aminotransferase: tat; aspartate aminotransferase, cytoplasmic: got1 (114138323), 114145092; aspartate aminotransferase, mitochondrial: got2b (114142725). Alternatively: L-Tyrosine + H2O + Oxygen <=> 3-(4-Hydroxyphenyl)pyruvate + Ammonia + Hydrogen peroxide (R00729, EC 1.4.3.2). Catalysed by L-amino-acid oxidase: il4i1 (114149637), 114156799, 114156839, 114157965.
2) 3-(4-Hydroxyphenyl)pyruvate <=> Homogentisate. 3-(4-Hydroxyphenyl)pyruvate + Oxygen <=> Homogentisate + CO2 (R02521, EC 1.13.11.27). Catalysed by 4-hydroxyphenylpyruvate dioxygenase: hpda (114152871), 114154464.
3) Homogentisate <=> 4-Maleylacetoacetate. Homogentisate + Oxygen <=> 4-Maleylacetoacetate (R02519, EC 1.13.11.5). Catalysed by homogentisate 1,2-dioxygenase: hgd (114136778).
4) 4-Maleylacetoacetate <=> 4-Fumarylacetoacetate (R03181, EC 5.2.1.2). Catalysed by maleylacetoacetate isomerase: gstz1 (114134773).
5) 4-Fumarylacetoacetate <=> Acetoacetate + Fumarate. Acetoacetate + Fumarate <=> 4-Fumarylacetoacetate + H2O (R01364, EC 3.7.1.2). Catalysed by fumarylacetoacetase: fah (114143115).

Tetrahydrobiopterin biosynthesis, GTP => BH4 (module M00842, complete in this genome):
1) GTP <=> Formamidopyrimidine nucleoside triphosphate. GTP + H2O <=> Formamidopyrimidine nucleoside triphosphate (R00428, EC 3.5.4.16). Catalysed by GTP cyclohydrolase IA: gch1 (114143351), gch2 (114152126).
2) Formamidopyrimidine nucleoside triphosphate <=> 2,5-Diaminopyrimidine nucleoside triphosphate. Formamidopyrimidine nucleoside triphosphate + H2O <=> 2,5-Diaminopyrimidine nucleoside triphosphate + Formate (R05046, EC 3.5.4.16). Catalysed by GTP cyclohydrolase IA: gch1, gch2.
3) 2,5-Diaminopyrimidine nucleoside triphosphate <=> 2,5-Diamino-6-(5'-triphosphoryl-3',4'-trihydroxy-2'-oxopentyl)-amino-4-oxopyrimidine (R05048, EC 3.5.4.16). Catalysed by GTP cyclohydrolase IA: gch1, gch2.
4) 2,5-Diamino-6-(5'-triphosphoryl-3',4'-trihydroxy-2'-oxopentyl)-amino-4-oxopyrimidine <=> 7,8-Dihydroneopterin 3'-triphosphate. 7,8-Dihydroneopterin 3'-triphosphate + H2O <=> 2,5-Diamino-6-(5'-triphosphoryl-3',4'-trihydroxy-2'-oxopentyl)-amino-4-oxopyrimidine (R04639, EC 3.5.4.16). Catalysed by GTP cyclohydrolase IA: gch1, gch2.
5) 7,8-Dihydroneopterin 3'-triphosphate <=> 6-Pyruvoyltetrahydropterin. 7,8-Dihydroneopterin 3'-triphosphate <=> 6-Pyruvoyltetrahydropterin + Triphosphate (R04286, EC 4.2.3.12). Catalysed by 6-pyruvoyltetrahydropterin/6-carboxytetrahydropterin synthase: pts (114152347).
6) 6-Pyruvoyltetrahydropterin <=> Tetrahydrobiopterin. Tetrahydrobiopterin + 2 NADP+ <=> 6-Pyruvoyltetrahydropterin + 2 NADPH + 2 H+ (R08208, EC 1.1.1.153). Catalysed by sepiapterin reductase: spra (114149869).

Pyrimidine deoxyribonucleotide biosynthesis, UDP => dTTP (module M00938, complete in this genome):
1) UDP <=> dUDP. Reaction R02018 (114133288, 114152927, rrm2b, rrm2), as in step 7 of module M00053.
2) dUDP <=> dUTP. Reaction R02331 (114150747, nme7, nme6, 114159786, nme3, nme4, ak9), as in step 8 of module M00053.
3) dUTP <=> dUMP. dUTP + H2O <=> dUMP + Diphosphate (R02100, EC 3.6.1.23). Catalysed by dUTP diphosphatase: dut (114142633).
4) dUMP <=> dTMP. dUMP + 5,10-Methylenetetrahydrofolate <=> Dihydrofolate + dTMP (R02101, EC 2.1.1.45). Catalysed by thymidylate synthase: tyms (114137128).
5) dTMP <=> dTDP. ATP + dTMP <=> ADP + dTDP (R02094, EC 2.7.4.9). Catalysed by dTMP kinase: dtymk (114151258).
6) dTDP <=> dTTP. ATP + dTDP <=> ADP + dTTP (R02093, EC 2.7.4.6). Catalysed by nucleoside-diphosphate kinase: 114150747, nme7, nme6, 114159786, nme3, nme4; adenylate/nucleoside-diphosphate kinase: ak9.

CMP-Neu5Ac/Neu5Gc biosynthesis, animals, UDP-GlcNAc => CMP-Neu5Ac => CMP-Neu5Gc (module M00955, complete in this genome):
1) UDP-N-acetyl-alpha-D-glucosamine <=> N-Acetyl-D-mannosamine. UDP-N-acetyl-alpha-D-glucosamine + H2O <=> N-Acetyl-D-mannosamine + UDP (R00414, EC 3.2.1.183). Catalysed by bifunctional UDP-N-acetylglucosamine 2-epimerase / N-acetylmannosamine kinase: gne (114144860).
2) N-Acetyl-D-mannosamine <=> N-Acetyl-D-mannosamine 6-phosphate. ATP + N-Acetyl-D-mannosamine <=> ADP + N-Acetyl-D-mannosamine 6-phosphate (R02705, EC 2.7.1.60). Catalysed by bifunctional UDP-N-acetylglucosamine 2-epimerase / N-acetylmannosamine kinase: gne.
3) N-Acetyl-D-mannosamine 6-phosphate <=> N-Acetylneuraminate 9-phosphate. N-Acetylneuraminate 9-phosphate + Orthophosphate <=> N-Acetyl-D-mannosamine 6-phosphate + Phosphoenolpyruvate + H2O (R04435, EC 2.5.1.56, 2.5.1.57). Catalysed by sialic acid synthase: nansa (114145362).
4) N-Acetylneuraminate 9-phosphate <=> N-Acetylneuraminate. N-Acetylneuraminate 9-phosphate + H2O <=> N-Acetylneuraminate + Orthophosphate (R01805, EC 3.1.3.29). Catalysed by N-acylneuraminate-9-phosphatase: nanp (114137461).
5) N-Acetylneuraminate <=> CMP-N-acetylneuraminate. CTP + N-Acetylneuraminate <=> Diphosphate + CMP-N-acetylneuraminate (R01117, EC 2.7.7.43). Catalysed by N-acylneuraminate/3-deoxy-D-glycero-D-galacto-nononate cytidylyltransferase: cmasa (114157354).
6) CMP-N-acetylneuraminate <=> CMP-N-glycoloylneuraminate. CMP-N-acetylneuraminate + 2 Ferrocytochrome b5 + Oxygen + 2 H+ <=> CMP-N-glycoloylneuraminate + 2 Ferricytochrome b5 + H2O (R01115, EC 1.14.18.2). Catalysed by CMP-N-acetylneuraminate monooxygenase: 114161041, cmah (114161257).

C19-Steroid hormone biosynthesis, pregnenolone => testosterone => dihydrotestosterone (module M00976, complete in this genome):
1) Pregnenolone <=> 17alpha-Hydroxypregnenolone. Reaction R03783 (cyp17a1, cyp17a2), as in step 1 of module M00110.
2) 17alpha-Hydroxypregnenolone <=> Dehydroepiandrosterone. Reaction R08517 (cyp17a1, cyp17a2), as in step 2 of module M00110.
3) Dehydroepiandrosterone <=> Androstenedione. Reaction R01837 (hsd3b1), as in step 3 of module M00110.
4) Androstenedione <=> Testosterone. Testosterone + NAD+ <=> Androstenedione + NADH + H+ (R01836, EC 1.1.1.239). Catalysed by 17beta-estradiol 17-dehydrogenase / 3alpha(17beta)-hydroxysteroid dehydrogenase (NAD+) / 3-oxoacyl-[acyl-carrier protein] reductase alpha subunit: hsd17b8 (114156484). Alternatively: Testosterone + NADP+ <=> Androstenedione + NADPH + H+ (R01838, EC 1.1.1.64). Catalysed by testosterone 17beta-dehydrogenase (NADP+): hsd17b3 (114154948).
5) Testosterone <=> Dihydrotestosterone. Dihydrotestosterone + NADP+ <=> Testosterone + NADPH + H+ (R02497, EC 1.3.1.22). Catalysed by 3-oxo-5-alpha-steroid 4-dehydrogenase 1: srd5a1 (114156129); 3-oxo-5-alpha-steroid 4-dehydrogenase 2: srd5a2 (114138402), 114144025; 3-oxo-5-alpha-steroid 4-dehydrogenase 3 / polyprenol reductase: srd5a3 (114150660).

C21-Steroid hormone biosynthesis, progesterone => cortisol/cortisone (module M00109, complete in this genome):
1) Progesterone <=> 17alpha-Hydroxyprogesterone. Progesterone + [Reduced NADPH---hemoprotein reductase] + Oxygen <=> 17alpha-Hydroxyprogesterone + [Oxidized NADPH---hemoprotein reductase] + H2O (R02211, EC 1.14.14.19). Catalysed by steroid 17alpha-monooxygenase / 17alpha-hydroxyprogesterone deacetylase: cyp17a1, cyp17a2.
2) 17alpha-Hydroxyprogesterone <=> 11-Deoxycortisol. 17alpha-Hydroxyprogesterone + [Reduced NADPH---hemoprotein reductase] + Oxygen <=> 11-Deoxycortisol + [Oxidized NADPH---hemoprotein reductase] + H2O (R03326, EC 1.14.14.16). Catalysed by steroid 21-monooxygenase: cyp21a2 (114140790).
3) 11-Deoxycortisol <=> Cortisol. 11-Deoxycortisol + 2 Reduced ferredoxin + Oxygen + 2 H+ <=> Cortisol + 2 Oxidized ferredoxin + H2O (R02843, EC 1.14.15.4). Catalysed by steroid 11beta-monooxygenase: cyp11c1 (114139300).
4) Cortisol <=> Cortisone. Cortisol + NAD+ <=> Cortisone + NADH + H+ (R02834, EC 1.1.1.-). Catalysed by corticosteroid 11-beta-dehydrogenase isozyme 2: hsd11b2 (114142819). Alternatively: Cortisol + NADP+ <=> Cortisone + NADPH + H+ (R02836, EC 1.1.1.146). Catalysed by corticosteroid 11-beta-dehydrogenase isozyme 1: hsd11b1la (114150802), 114150803.

Urea cycle (module M00029, complete in this genome):
1) Ammonia <=> Carbamoyl phosphate. 2 ATP + Ammonia + CO2 + H2O <=> 2 ADP + Orthophosphate + Carbamoyl phosphate (R00149, EC 6.3.4.16). Catalysed by carbamoyl-phosphate synthase (ammonia): cps1 (114147479).
2) Carbamoyl phosphate + L-Ornithine <=> L-Citrulline. Carbamoyl phosphate + L-Ornithine <=> Orthophosphate + L-Citrulline (R01398, EC 2.1.3.3). Catalysed by ornithine carbamoyltransferase: otc (114148534).
3) L-Citrulline + L-Aspartate <=> N-(L-Arginino)succinate. ATP + L-Citrulline + L-Aspartate <=> AMP + Diphosphate + N-(L-Arginino)succinate (R01954, EC 6.3.4.5). Catalysed by argininosuccinate synthase: ass1 (114150092).
4) N-(L-Arginino)succinate <=> L-Arginine + Fumarate. N-(L-Arginino)succinate <=> Fumarate + L-Arginine (R01086, EC 4.3.2.1). Catalysed by argininosuccinate lyase: asl (114152961).
5) L-Arginine <=> L-Ornithine + Urea. L-Arginine + H2O <=> L-Ornithine + Urea (R00551, EC 3.5.3.1). Catalysed by arginase: arg2 (114134305), arg1 (114152403).

Guanine ribonucleotide biosynthesis, IMP => GDP,GTP (module M00050, complete in this genome):
1) IMP <=> Xanthosine 5'-phosphate. IMP + NAD+ + H2O <=> Xanthosine 5'-phosphate + NADH + H+ (R01130, EC 1.1.1.205). Catalysed by IMP dehydrogenase: impdh1a (114136685), impdh2 (114138300), impdh1b (114160817).
2) Xanthosine 5'-phosphate <=> GMP. ATP + Xanthosine 5'-phosphate + Ammonia <=> AMP + Diphosphate + GMP (R01230, EC 6.3.5.2). Catalysed by GMP synthase (glutamine-hydrolysing): gmps (114161898). Alternatively: ATP + Xanthosine 5'-phosphate + L-Glutamine + H2O <=> AMP + Diphosphate + GMP + L-Glutamate (R01231, EC 6.3.5.2). Catalysed by GMP synthase (glutamine-hydrolysing): gmps.
3) GMP <=> GDP. ATP + GMP <=> ADP + GDP (R00332, EC 2.7.4.8). Catalysed by guanylate kinase: guk1a (114146481), guk1b (114151398).
4) GDP <=> GTP. ATP + GDP <=> ADP + GTP (R00330, EC 2.7.4.6). Catalysed by nucleoside-diphosphate kinase: 114150747, nme7, nme6, 114159786, nme3, nme4; adenylate/nucleoside-diphosphate kinase: ak9.

Pyrimidine ribonucleotide biosynthesis, UMP => UDP/UTP,CDP/CTP (module M00052, complete in this genome):
1) UMP <=> UDP. ATP + UMP <=> ADP + UDP (R00158, EC 2.7.4.14). Catalysed by UMP-CMP kinase: cmpk1 (114146793); UMP-CMP kinase 2, mitochondrial: cmpk2 (114134726).
2) UDP <=> UTP. ATP + UDP <=> ADP + UTP (R00156, EC 2.7.4.6). Catalysed by nucleoside-diphosphate kinase: 114150747, nme7, nme6, 114159786, nme3, nme4; adenylate/nucleoside-diphosphate kinase: ak9.
3) UTP <=> CTP. ATP + UTP + Ammonia <=> ADP + Orthophosphate + CTP (R00571, EC 6.3.4.2). Catalysed by CTP synthase: ctps1a (114156440). Alternatively: ATP + UTP + L-Glutamine + H2O <=> ADP + Orthophosphate + CTP + L-Glutamate (R00573, EC 6.3.4.2). Catalysed by CTP synthase: ctps1a.
4) CTP <=> CDP. ATP + CDP <=> ADP + CTP (R00570, EC 2.7.4.6). Catalysed by nucleoside-diphosphate kinase: 114150747, nme7, nme6, 114159786, nme3, nme4; adenylate/nucleoside-diphosphate kinase: ak9.

C1-unit interconversion, eukaryotes (module M00141, complete in this genome):
1) Tetrahydrofolate <=> 5,10-Methylenetetrahydrofolate. 5,10-Methylenetetrahydrofolate + Glycine + H2O <=> Tetrahydrofolate + L-Serine (R00945, EC 2.1.2.1). Catalysed by glycine hydroxymethyltransferase: 114135573, 114148519, shmt1 (114160449).
2) 5,10-Methylenetetrahydrofolate <=> 5,10-Methenyltetrahydrofolate. 5,10-Methylenetetrahydrofolate + NADP+ <=> 5,10-Methenyltetrahydrofolate + NADPH (R01220, EC 1.5.1.5). Catalysed by methylenetetrahydrofolate dehydrogenase (NADP+) / methenyltetrahydrofolate cyclohydrolase / formyltetrahydrofolate synthetase: 114133834. Alternatively: 5,10-Methylenetetrahydrofolate + NAD+ <=> 5,10-Methenyltetrahydrofolate + NADH (R01218, EC 1.5.1.15). Catalysed by methylenetetrahydrofolate dehydrogenase(NAD+) / 5,10-methenyltetrahydrofolate cyclohydrolase: mthfd2l (114154054), mthfd2 (114154536).
3) 5,10-Methenyltetrahydrofolate <=> 10-Formyltetrahydrofolate. 5,10-Methenyltetrahydrofolate + H2O <=> 10-Formyltetrahydrofolate + H+ (R01655, EC 3.5.4.9). Catalysed by methylenetetrahydrofolate dehydrogenase (NADP+) / methenyltetrahydrofolate cyclohydrolase / formyltetrahydrofolate synthetase: 114133834; methylenetetrahydrofolate dehydrogenase(NAD+) / 5,10-methenyltetrahydrofolate cyclohydrolase: mthfd2l, mthfd2.
4) 10-Formyltetrahydrofolate <=> Tetrahydrofolate. Tetrahydrofolate + Formate + ATP <=> ADP + Orthophosphate + 10-Formyltetrahydrofolate (R00943, EC 6.3.4.3). Catalysed by methylenetetrahydrofolate dehydrogenase (NADP+) / methenyltetrahydrofolate cyclohydrolase / formyltetrahydrofolate synthetase: 114133834; monofunctional C1-tetrahydrofolate synthase, mitochondrial: mthfd1l (114158873).

Catecholamine biosynthesis, tyrosine => dopamine => noradrenaline => adrenaline (module M00042, complete in this genome):
1) L-Tyrosine <=> 3,4-Dihydroxy-L-phenylalanine. L-Tyrosine + Oxygen <=> 3,4-Dihydroxy-L-phenylalanine + H2O (R00731, EC 1.14.18.1). Catalysed by tyrosinase: 114153091, tyr (114161843). Alternatively: Tetrahydrobiopterin + L-Tyrosine + Oxygen <=> 3,4-Dihydroxy-L-phenylalanine + Dihydrobiopterin + H2O (R01815, EC 1.14.16.2). Catalysed by tyrosine 3-monooxygenase: th (114150851), th2 (114160620).
2) 3,4-Dihydroxy-L-phenylalanine <=> Dopamine. 3,4-Dihydroxy-L-phenylalanine <=> Dopamine + CO2 (R02080, EC 4.1.1.28). Catalysed by aromatic-L-amino-acid/L-tryptophan decarboxylase: ddc (114142376).
3) Dopamine <=> L-Noradrenaline. Dopamine + 2 Ascorbate + Oxygen <=> L-Noradrenaline + 2 Monodehydroascorbate + H2O (R02535, EC 1.14.17.1). Catalysed by dopamine beta-monooxygenase: dbh (114149436).
4) L-Noradrenaline <=> L-Adrenaline. S-Adenosyl-L-methionine + L-Noradrenaline <=> S-Adenosyl-L-homocysteine + L-Adrenaline (R02533, EC 2.1.1.28). Catalysed by phenylethanolamine N-methyltransferase: pnmt (114151774).

Coenzyme A biosynthesis, pantothenate => CoA (module M00120, complete in this genome):
1) Pantothenate <=> D-4'-Phosphopantothenate. ATP + Pantothenate <=> ADP + D-4'-Phosphopantothenate (R03018, EC 2.7.1.33). Catalysed by type II pantothenate kinase: pank2 (114134793), pank1a (114137375).
2) D-4'-Phosphopantothenate <=> (R)-4'-Phosphopantothenoyl-L-cysteine. ATP + D-4'-Phosphopantothenate + L-Cysteine <=> AMP + Diphosphate + (R)-4'-Phosphopantothenoyl-L-cysteine (R04230, EC 6.3.2.51). Catalysed by phosphopantothenate---cysteine ligase (ATP): ppcs (114135978).
3) (R)-4'-Phosphopantothenoyl-L-cysteine <=> Pantetheine 4'-phosphate. (R)-4'-Phosphopantothenoyl-L-cysteine <=> Pantetheine 4'-phosphate + CO2 (R03269, EC 4.1.1.36). Catalysed by phosphopantothenoylcysteine decarboxylase: ppcdc (114159476).
4) Pantetheine 4'-phosphate <=> Dephospho-CoA. ATP + Pantetheine 4'-phosphate <=> Diphosphate + Dephospho-CoA (R03035, EC 2.7.7.3). Catalysed by phosphopantetheine adenylyltransferase / dephospho-CoA kinase: coasy (114152073).
5) Dephospho-CoA <=> CoA. ATP + Dephospho-CoA <=> ADP + CoA (R00130, EC 2.7.1.24). Catalysed by dephospho-CoA kinase: dcakd (114152131); phosphopantetheine adenylyltransferase / dephospho-CoA kinase: coasy.

Sphingosine biosynthesis (module M00099, complete in this genome):
1) Palmitoyl-CoA <=> 3-Dehydrosphinganine. Palmitoyl-CoA + L-Serine <=> 3-Dehydrosphinganine + CoA + CO2 (R01281, EC 2.3.1.50). Catalysed by serine palmitoyltransferase: 114134193, sptlc3 (114138380), sptlc1 (114149715), sptlc2b (114158654).
2) 3-Dehydrosphinganine <=> Sphinganine. Sphinganine + NADP+ <=> 3-Dehydrosphinganine + NADPH + H+ (R02978, EC 1.1.1.102). Catalysed by 3-dehydrosphinganine reductase: kdsr (114146158).
3) Sphinganine <=> Dihydroceramide. Acyl-CoA + Sphinganine <=> CoA + Dihydroceramide (R06517, EC 2.3.1.291, 2.3.1.297, 2.3.1.298, 2.3.1.299). Catalysed by sphingoid base N-stearoyltransferase: cers1 (114150769); sphingoid base N-palmitoyltransferase: cers5 (114135628), 114143560, cers6 (114148177); very-long-chain ceramide synthase: cers2b (114141874), 114146085, 114151528, cers2a (114155557); very-long-chain ceramide synthase / ultra-long-chain ceramide synthase: cers3a (114143780), cers3b (114160349).
4) Dihydroceramide <=> N-Acylsphingosine. Dihydroceramide + 2 Ferrocytochrome b5 + Oxygen + 2 H+ <=> N-Acylsphingosine + 2 Ferricytochrome b5 + 2 H2O (R06519, EC 1.14.19.17). Catalysed by sphingolipid 4-desaturase/C4-monooxygenase: degs2 (114134747), degs1 (114137810).
5) N-Acylsphingosine <=> Sphingosine. N-Acylsphingosine + H2O <=> Fatty acid + Sphingosine (R01494, EC 3.5.1.23). Catalysed by alkaline ceramidase: acer2 (114145022), acer1 (114151532); acid ceramidase: asah1b (114144122); neutral ceramidase: asah2 (114152384).

N-glycan precursor trimming (module M00073, complete in this genome):
1) (Glc)3 (GlcNAc)2 (Man)9 (Asn)1 <=> (Glc)2 (GlcNAc)2 (Man)9 (Asn)1. H2O + G00009 <=> beta-D-Glucose + G00171 (R05979, EC 3.2.1.106). Catalysed by mannosyl-oligosaccharide glucosidase: mogs (114144736).
2) (Glc)2 (GlcNAc)2 (Man)9 (Asn)1 <=> (Glc)1 (GlcNAc)2 (Man)9 (Asn)1. H2O + G00171 <=> D-Glucose + G00010 (R05980, EC 3.2.1.207). Catalysed by mannosyl-oligosaccharide alpha-1,3-glucosidase: ganabb (114139450).
3) (Glc)1 (GlcNAc)2 (Man)9 (Asn)1 <=> (GlcNAc)2 (Man)9 (Asn)1. H2O + G00010 <=> D-Glucose + G00011 (R05981, EC 3.2.1.207). Catalysed by mannosyl-oligosaccharide alpha-1,3-glucosidase: ganabb.
4) (GlcNAc)2 (Man)9 (Asn)1 <=> (GlcNAc)2 (Man)8 (Asn)1. H2O + G00011 <=> D-Mannose + G10694 (R06722, EC 3.2.1.209). Catalysed by endoplasmic reticulum Man9GlcNAc2 1,2-alpha-mannosidase: man1b1a (114149976), man1b1b (114155129).
5) (GlcNAc)2 (Man)8 (Asn)1 <=> (GlcNAc)2 (Man)5 (Asn)1. G10694 + 3 H2O <=> G00012 + 3 D-Mannose (R12479, EC 3.2.1.113). Catalysed by mannosyl-oligosaccharide alpha-1,2-mannosidase: man1c1 (114141878), man1a2 (114148310), man1a1 (114158682).

Keratan sulfate degradation (module M00079, complete in this genome):
1) Keratan sulfate <=> (Gal)2 (GlcNAc)2 (S)3. Reaction R07805. No gene is listed for this step.
2) (Gal)2 (GlcNAc)2 (S)3 <=> (Gal)2 (GlcNAc)2 (S)2. G01945 + H2O <=> G01977 + Sulfate (R07806, EC 3.1.6.4). Catalysed by N-acetylgalactosamine-6-sulfatase: galns (114142561).
3) (Gal)2 (GlcNAc)2 (S)2 <=> (Gal)1 (GlcNAc)2 (S)2. G01977 + H2O <=> G13073 + D-Galactose (R07807, EC 3.2.1.23). Catalysed by beta-galactosidase: glb1 (114144461).
4) (Gal)1 (GlcNAc)2 (S)2 <=> (Gal)1 (GlcNAc)2 (S)1. G13073 + H2O <=> G13074 + Sulfate (R07808, EC 3.1.6.14). Catalysed by N-acetylglucosamine-6-sulfatase: gnsb, gnsa.
5) (Gal)1 (GlcNAc)2 (S)1 <=> (Gal)1 (GlcNAc)1 (S)1. G13074 + H2O <=> G01391 + N-Acetyl-D-glucosamine (R07809, EC 3.2.1.52). Catalysed by hexosaminidase: hexb (114149579), hexa (114152585).
* Alternative to steps 4-5: (Gal)1 (GlcNAc)2 (S)2 <=> (Gal)1 (GlcNAc)1 (S)1. G13073 + H2O <=> G01391 + N-Acetyl-D-glucosamine 6-sulfate (R07810, EC 3.2.1.52). Catalysed by hexosaminidase: hexb, hexa.

Molybdenum cofactor biosynthesis, GTP => molybdenum cofactor (module M00880, complete in this genome):
1) GTP <=> (8S)-3',8-Cyclo-7,8-dihydroguanosine 5'-triphosphate. GTP + S-Adenosyl-L-methionine + Reduced acceptor <=> (8S)-3',8-Cyclo-7,8-dihydroguanosine 5'-triphosphate + 5'-Deoxyadenosine + L-Methionine + Acceptor (R09394, EC 4.1.99.22). Catalysed by GTP 3',8-cyclase / cyclic pyranopterin monophosphate synthase: mocs1 (114134467).
2) (8S)-3',8-Cyclo-7,8-dihydroguanosine 5'-triphosphate <=> Precursor Z. (8S)-3',8-Cyclo-7,8-dihydroguanosine 5'-triphosphate + H2O <=> Precursor Z + Diphosphate (R11372, EC 4.6.1.17). Catalysed by GTP 3',8-cyclase / cyclic pyranopterin monophosphate synthase: mocs1.
3) Precursor Z <=> Molybdopterin. Precursor Z + 2 Thiocarboxy-[sulfur-carrier protein] <=> Molybdopterin + 2 Sulfur-carrier protein (R09395, EC 2.8.1.12). Catalysed by molybdopterin synthase catalytic subunit: 114136973.
4) Molybdopterin <=> Adenylated molybdopterin. ATP + Molybdopterin <=> Diphosphate + Adenylated molybdopterin (R09726, EC 2.7.7.75). Catalysed by gephyrin: gphna (114134370), gphnb (114158743).
5) Adenylated molybdopterin <=> Molybdoenzyme molybdenum cofactor. Adenylated molybdopterin + Molybdate <=> Molybdoenzyme molybdenum cofactor + AMP + H2O (R09735, EC 2.10.1.1). Catalysed by gephyrin: gphna, gphnb.

Guanine ribonucleotide degradation, GMP => Urate (module M00959, complete in this genome):
1) GMP <=> Guanosine. GMP + H2O <=> Guanosine + Orthophosphate (R01227, EC 3.1.3.5). Catalysed by 5'-nucleotidase: 114134727, nt5c2a, nt5c2b, nt5c2l1, 114151612, nt5m, nt5c1aa, 114158808; 5'-nucleotidase: nt5e.
2) Guanosine <=> Guanine. Guanosine + Orthophosphate <=> Guanine + alpha-D-Ribose 1-phosphate (R02147, EC 2.4.2.1). Catalysed by purine-nucleoside phosphorylase: pnp6, pnp4a, pnp4b, pnp5b, pnp5a; purine-nucleoside/S-methyl-5'-thioadenosine phosphorylase / adenosine deaminase: lacc1.
3) Guanine <=> Xanthine. Guanine + H2O <=> Xanthine + Ammonia (R01676, EC 3.5.4.3). Catalysed by guanine deaminase: gda (114155053).
4) Xanthine <=> Urate. Reaction R02103 (xdh), as in step 7 of module M00958. Alternatively: Reaction R02107 (xdh), as in step 7 of module M00958.

Thyroid hormone biosynthesis, tyrosine => triiodothyronine/thyroxine (module M00043, complete in this genome):
1) L-Tyrosine <=> 3-Iodo-L-tyrosine. Hydroiodic acid + 3-Iodo-L-tyrosine <=> Iodine + L-Tyrosine (R03539, EC 1.11.1.8). Catalysed by thyroid peroxidase: tpo (114134369), epx (114151183).
2) 3-Iodo-L-tyrosine <=> 3,5-Diiodo-L-tyrosine. Hydroiodic acid + 3,5-Diiodo-L-tyrosine <=> 3-Iodo-L-tyrosine + Iodine (R03973, EC 1.11.1.8). Catalysed by thyroid peroxidase: tpo, epx.
3) 3,5-Diiodo-L-tyrosine <=> Triiodothyronine. 3-Iodo-L-tyrosine + 3,5-Diiodo-L-tyrosine + Hydrogen peroxide <=> Triiodothyronine + Dehydroalanine + 2 H2O (R03953, EC 1.11.1.8). Catalysed by thyroid peroxidase: tpo, epx.
4) From the product of step 2: 3,5-Diiodo-L-tyrosine <=> Thyroxine. 2 3,5-Diiodo-L-tyrosine + Hydrogen peroxide <=> Thyroxine + Dehydroalanine + 2 H2O (R03208, EC 1.11.1.8). Catalysed by thyroid peroxidase: tpo, epx.

Methionine degradation (module M00035, complete in this genome):
1) L-Methionine <=> S-Adenosyl-L-methionine. Reaction R00177 (mat1a, mat2al, mat2aa, mat2b, mat2ab), as in step 1 of module M00034.
2) S-Adenosyl-L-methionine <=> S-Adenosyl-L-homocysteine. S-Adenosyl-L-methionine + DNA cytosine <=> S-Adenosyl-L-homocysteine + 5-Methylcytosine in DNA (R04858, EC 2.1.1.37). Catalysed by DNA (cytosine-5)-methyltransferase 1: dnmt1 (114159856); DNA (cytosine-5)-methyltransferase 3: dnmt3ab (114134496), 114158467.
3) S-Adenosyl-L-homocysteine <=> L-Homocysteine. S-Adenosyl-L-homocysteine + H2O <=> Adenosine + L-Homocysteine (R00192, EC 3.13.2.1). Catalysed by adenosylhomocysteinase: 114134942, ahcy (114135254), ahcyl1 (114146647), 114151363, ahcyl2b (114160785).
4) L-Serine + L-Homocysteine <=> L-Cystathionine. L-Serine + L-Homocysteine <=> L-Cystathionine + H2O (R01290, EC 4.2.1.22). Catalysed by cystathionine beta-synthase: 114141165, cbsb (114147978).

Adenine ribonucleotide biosynthesis, IMP => ADP,ATP (module M00049, complete in this genome):
1) IMP <=> N6-(1,2-Dicarboxyethyl)-AMP. GTP + IMP + L-Aspartate <=> GDP + Orthophosphate + N6-(1,2-Dicarboxyethyl)-AMP (R01135, EC 6.3.4.4). Catalysed by adenylosuccinate synthase: adss1 (114134842), adss2 (114138606), adss2l (114152690).
2) N6-(1,2-Dicarboxyethyl)-AMP <=> AMP. N6-(1,2-Dicarboxyethyl)-AMP <=> Fumarate + AMP (R01083, EC 4.3.2.2). Catalysed by adenylosuccinate lyase: adsl.
3) AMP => ADP. ATP + AMP <=> 2 ADP (R00127, EC 2.7.4.3). Catalysed by adenylate kinase: ak7b (114133811), ak8 (114144516), ak5 (114146615), ak1 (114149353), ak4 (114150777), ak2 (114155569), 114158376; adenylate kinase: ak6 (114155066); adenylate/nucleoside-diphosphate kinase: ak9. Alternatively: Nucleoside triphosphate + AMP <=> NDP + ADP (R00333, EC 2.7.4.10). Catalysed by nucleoside-triphosphate--adenylate kinase: ak3 (114149545).
4) ADP <=> ATP. ATP + NDP <=> ADP + Nucleoside triphosphate (R00331, EC 2.7.4.6). Catalysed by nucleoside-diphosphate kinase: 114150747, nme7, nme6, 114159786, nme3, nme4; adenylate/nucleoside-diphosphate kinase: ak9.

Inositol phosphate metabolism, PI=> PIP2 => Ins(1,4,5)P3 => Ins(1,3,4,5)P4 (module M00130, complete in this genome):
1) 1-Phosphatidyl-D-myo-inositol <=> 1-Phosphatidyl-1D-myo-inositol 4-phosphate. ATP + 1-Phosphatidyl-D-myo-inositol <=> ADP + 1-Phosphatidyl-1D-myo-inositol 4-phosphate (R03361, EC 2.7.1.67). Catalysed by phosphatidylinositol 4-kinase A: pi4kaa (114149407), pi4kab (114154527); phosphatidylinositol 4-kinase type 2: pi4k2a (114144631), pi4k2b (114144935); phosphatidylinositol 4-kinase B: pi4kb (114141588), pi4kb (114156502).
2) 1-Phosphatidyl-1D-myo-inositol 4-phosphate <=> 1-Phosphatidyl-D-myo-inositol 4,5-bisphosphate. ATP + 1-Phosphatidyl-1D-myo-inositol 4-phosphate <=> ADP + 1-Phosphatidyl-D-myo-inositol 4,5-bisphosphate (R03469, EC 2.7.1.68). Catalysed by 1-phosphatidylinositol-4-phosphate 5-kinase: pip5k1ab (114141819), 114147080, pip5k1ba (114149780), pip5k1ca (114150850), pip5k1bb (114154214), 114156619; phosphatidylinositol-4-phosphate 5-kinase-like protein 1: 114149699, 114149700.
3) 1-Phosphatidyl-D-myo-inositol 4,5-bisphosphate <=> D-myo-Inositol 1,4,5-trisphosphate. 1-Phosphatidyl-D-myo-inositol 4,5-bisphosphate + H2O <=> D-myo-Inositol 1,4,5-trisphosphate + 1,2-Diacyl-sn-glycerol (R03435, EC 3.1.4.11). Catalysed by phosphatidylinositol phospholipase C, gamma-1: plcg1 (114146805), 114151085; phosphatidylinositol phospholipase C, delta: plcd1a (114136625), plcd4a (114141237), 114146742, plcd4b (114147790), plcd3b (114150593), plcd3a (114160100); phosphatidylinositol phospholipase C, beta: plcb2 (114133784), 114138347, plcb3 (114157441), plcb1l (114158603), plcb4b (114158604); phosphatidylinositol phospholipase C, gamma-2: plcg2 (114137117); phosphatidylinositol phospholipase C, epsilon: plce1 (114152048); phosphatidylinositol phospholipase C, zeta: 114159779; phosphatidylinositol phospholipase C, eta: plch2b (114135084), plch2a (114141768), plch1 (114161451).
4) D-myo-Inositol 1,4,5-trisphosphate <=> 1D-myo-Inositol 1,3,4,5-tetrakisphosphate. ATP + D-myo-Inositol 1,4,5-trisphosphate <=> ADP + 1D-myo-Inositol 1,3,4,5-tetrakisphosphate (R03433, EC 2.7.1.127). Catalysed by 1D-myo-inositol-triphosphate 3-kinase: itpka (114133997), 114139403, itpkb (114158655), itpkcb (114161667).

Inositol phosphate metabolism, Ins(1,3,4,5)P4 => Ins(1,3,4)P3 => myo-inositol (module M00131, complete in this genome):
1) 1D-myo-Inositol 1,3,4,5-tetrakisphosphate <=> 1D-myo-Inositol 1,3,4-trisphosphate. 1D-myo-Inositol 1,3,4,5-tetrakisphosphate + H2O <=> 1D-myo-Inositol 1,3,4-trisphosphate + Orthophosphate (R03430, EC 3.1.3.56). Catalysed by inositol polyphosphate 5-phosphatase INPP5A: inpp5a (114137818), inpp5l (114154692); inositol polyphosphate 5-phosphatase INPP5J/K: inpp5ja (114150085), inpp5kb (114152624), inpp5jb (114154753), inpp5ka (114161864).
2) 1D-myo-Inositol 1,3,4-trisphosphate <=> D-myo-Inositol 3,4-bisphosphate. 1D-myo-Inositol 1,3,4-trisphosphate + H2O <=> D-myo-Inositol 3,4-bisphosphate + Orthophosphate (R03427, EC 3.1.3.57). Catalysed by inositol polyphosphate 1-phosphatase: inpp1 (114135867).
3) D-myo-Inositol 3,4-bisphosphate <=> 1D-myo-Inositol 3-phosphate. D-myo-Inositol 3,4-bisphosphate + H2O <=> 1D-myo-Inositol 3-phosphate + Orthophosphate (R04372, EC 3.1.3.66). Catalysed by inositol polyphosphate-4-phosphatase: 114140753, inpp4b (114143861), inpp4aa (114148506).
4) 1D-myo-Inositol 3-phosphate <=> myo-Inositol. 1D-myo-Inositol 3-phosphate + H2O <=> myo-Inositol + Orthophosphate (R01187, EC 3.1.3.25). Catalysed by myo-inositol-1(or 4)-monophosphatase: 114136794, impa1 (114136796), impa1 (114146196).

Glycosaminoglycan biosynthesis, linkage tetrasaccharide (module M00057, complete in this genome):
1) [Protein]-L-serine <=> (Xyl)1 (Ser)1. UDP-D-xylose + [Protein]-L-serine <=> UDP + G00154 (R05925, EC 2.4.2.26). Catalysed by protein xylosyltransferase: 114144899, 114160079, xylt2 (114160444).
2) (Xyl)1 (Ser)1 <=> (Gal)1 (Xyl)1 (Ser)1. UDP-D-galactose + G00154 <=> UDP + G00155 (R05926, EC 2.4.1.133). Catalysed by xylosylprotein 4-beta-galactosyltransferase: b4galt7 (114138996).
